Glycine, serine, alanine and threonine metabolism in Peptoniphilus timonensis JC401
Subsystem of Bacillus timonensis JC401 (AlGepe/BioDataAnalysis), a genome-scale metabolic model of Peptoniphilus timonensis JC401. It holds 22 reactions and 31 genes.

1. choline dehydrogenase (CHOLD), EC 1.1.99.1
   NAD+ + Choline → H+ + NADH + betaine aldehyde  (cytosol)
   Genes: g.23344.CDS.3816 or g.23344.CDS.1055 or g.23344.CDS.1925

2. L-Serine hydro-lyase (adding homocysteine) (CYSTS2)
   Hydrogen sulfide + L-serine → H2O + L-cysteine  (cytosol)
   Genes: g.23344.CDS.3579

3. homoserine dehydrogenase (NADH) (HSDx), EC 1.1.1.3
   NAD+ + L-homoserine ⇌ H+ + NADH + L-Aspartate 4-semialdehyde  (cytosol)
   Genes: g.23344.CDS.1961 or g.23344.CDS.1961

4. aspartate-semialdehyde dehydrogenase (ASAD), EC 1.2.1.11
   NADP+ + phosphate + L-Aspartate 4-semialdehyde ⇌ H+ + NADPH + 4-Phospho-L-aspartate  (cytosol)
   Genes: g.23344.CDS.733 or g.23344.CDS.733

5. homoserine dehydrogenase (NADPH) (HSDy), EC 1.1.1.3
   NADP+ + L-homoserine ⇌ H+ + NADPH + L-Aspartate 4-semialdehyde  (cytosol)
   Genes: g.23344.CDS.1961 or g.23344.CDS.1961

6. homoserine kinase (HSK), EC 2.7.1.39
   ATP + L-homoserine → H+ + ADP + O-phosphonato-L-homoserine(2-)  (cytosol)
   Genes: g.23344.CDS.1160

7. threonine synthase (THRS), EC 4.2.3.1
   H2O + O-phosphonato-L-homoserine(2-) → phosphate + L-threonine  (cytosol)
   Genes: g.23344.CDS.1807

8. Threonine Aldolase (THRAr), EC 4.1.2.5
   L-threonine ⇌ Glycine + acetaldehyde  (cytosol)
   Genes: g.23344.CDS.3783

9. glycine-cleavage complex (GCCa), EC 1.4.4.2
   H+ + Glycine + Lipoylprotein → CO2 + S-Aminomethyldihydrolipoylprotein  (cytosol)
   Genes: g.23344.CDS.3368 or g.23344.CDS.3722

10. glycine cleavage complex (GCCb), EC 2.1.2.10
   5,6,7,8-Tetrahydrofolate + S-Aminomethyldihydrolipoylprotein → Ammonium + Dihydrolipolprotein + 5,10-Methylenetetrahydrofolate  (cytosol)
   Genes: (g.23344.CDS.3553 and g.23344.CDS.1983) or g.23344.CDS.3375

11. glycine-cleavage complex (GCCc), EC 1.8.1.4
   NAD+ + Dihydrolipolprotein → H+ + NADH + Lipoylprotein  (cytosol)
   Genes: (unknown gene and g.23344.CDS.1983) or (g.23344.CDS.3368 and g.23344.CDS.3722 and g.23344.CDS.1983)

12. glycine C-acetyltransferase (GLYAT), EC 2.3.1.29
   Acetyl-CoA + Glycine ⇌ CoA + L-2-amino-3-oxobutanoic acid  (cytosol)
   Genes: g.23344.CDS.2242

13. L-threonine dehydrogenase (THRD), EC 1.1.1.103
   NAD+ + L-threonine → H+ + NADH + L-2-amino-3-oxobutanoic acid  (cytosol)
   Genes: g.23344.CDS.2149 or g.23344.CDS.2149

14. L-threonine deaminase (THRD_L), EC 4.3.1.19
   L-threonine → Ammonium + 2-Oxobutanoate  (cytosol)
   Genes: g.23344.CDS.4277

15. 3-Phospho-D-glycerateNAD+ 2-oxidoreductase (PGCDr), EC 1.1.1.95
   NAD+ + 3-Phospho-D-glycerate ⇌ H+ + NADH + 3-phosphonatooxypyruvate(3-)  (cytosol)
   Genes: g.23344.CDS.3938 or g.23344.CDS.2706 or g.23344.CDS.4395 or g.23344.CDS.2410

16. phosphoserine transaminase (PSERT), EC 2.6.1.52
   L-glutamate(1-) + 3-phosphonatooxypyruvate(3-) → 2-Oxoglutarate + O-Phospho-L-serine  (cytosol)
   Genes: g.23344.CDS.1006

17. d_Serine deaminase (SERD_D), EC 4.3.1.18
   D-serine → Ammonium + pyruvate  (cytosol)
   Genes: g.23344.CDS.1184

18. serine-pyruvate aminotransferase (SPTc), EC 2.6.1.51
   pyruvate + L-serine ⇌ L-alanine + 3-hydroxypyruvate  (cytosol)
   Genes: unknown gene and g.23344.CDS.1256

19. glycerate dehydrogenase (GLYD), EC 1.1.1.29
   H+ + NADH + 3-hydroxypyruvate ⇌ NAD+ + D-glycerate  (cytosol)
   Genes: g.23344.CDS.1769 or g.23344.CDS.3186 or g.23344.CDS.1769 or g.23344.CDS.3186 or g.23344.CDS.3186 or g.23344.CDS.1769

20. Glycerate dehydrogenase (NADP) (GLYDy), EC 1.1.1.79, 1.1.1.81
   H+ + NADPH + 3-hydroxypyruvate ⇌ NADP+ + D-glycerate  (cytosol)
   Genes: g.23344.CDS.3186 or g.23344.CDS.1769 or g.23344.CDS.1769 or g.23344.CDS.3186

21. glycine hydroxymethyltransferase (GHMT2)
   5,6,7,8-Tetrahydrofolate + L-serine → H2O + Glycine + 5,10-Methylenetetrahydrofolate  (cytosol)
   Genes: g.23344.CDS.1886 or g.23344.CDS.2764

22. aspartate kinase, irreversible (ASPKi)
   ATP + L-aspartate(1-) → ADP + 4-Phospho-L-aspartate  (cytosol)
   Genes: g.23344.CDS.3475 or g.23344.CDS.235 or g.23344.CDS.1808